AGORA2 Lactobacillus kunkeei DSM 12361 ATCC 700308: Cholesterol metabolism
Organism: Lactobacillus kunkeei DSM 12361 ATCC 700308
4 reactions and 2 genes.
Reactions are grouped by the subsystem they have in other AGORA2 strains.

- Dimethylallyl diphosphate + Isopentenyl diphosphate → Geranyl diphosphate + Diphosphate in the cytoplasm. Dimethylallyltranstransferase (EC 2.5.1.1), encoded by unknown genes and RZ79_RS03545. Rhea 22411; KEGG R01658; MetaNetX MNXR97512.
- Geranyl diphosphate + Isopentenyl diphosphate → Farnesyl diphosphate + Diphosphate in the cytoplasm. Geranyltranstransferase (EC 2.5.1.10), encoded by unknown gene and RZ79_RS03545 and unknown genes. Rhea 19364; KEGG R02003; MetaNetX MNXR99634.
- Farnesyl diphosphate + Isopentenyl diphosphate → Diphosphate + trans,trans,cis-Geranylgeranyl diphosphate in the cytoplasm. Farnesyltranstransferase (Trans, Trans, Cis-Geranylgeranyl Diphosphate-Generating) (EC 2.5.1.-), encoded by RZ79_RS04120. MetaNetX MNXR99666.
- CoA + (R)-mevalonate + 2 NADP+ ⇌ 2 H+ + Hydroxymethylglutaryl-CoA + 2 NADPH in the cytoplasm. (R)-Mevalonate:NADP+ Oxidoreductase (Coa Acylating) (EC 1.1.1.34), no gene assigned. MetaNetX MNXR2981.